# Metabolic pathways - Pseudomonas aeruginosa PA1R (part 3 of 10)
KEGG pathway paer01100
Organism: Pseudomonas aeruginosa PA1R (Prokaryotes > Bacteria > other Gammaproteobacteria > Pseudomonas)
Projected from a reference pathway through KEGG orthologs, so not all of it need apply to this organism.

Methylcitrate cycle (module M00982, complete in this genome)
(4) (Z)-But-2-ene-1,2,3-tricarboxylate <=> (2S,3R)-3-Hydroxybutane-1,2,3-tricarboxylate. (2S,3R)-3-Hydroxybutane-1,2,3-tricarboxylate <=> (Z)-But-2-ene-1,2,3-tricarboxylate + H2O (R04425, EC 4.2.1.99). Catalysed by aconitate hydratase 2 / 2-methylisocitrate dehydratase: PA1R_gp5404; aconitate hydratase A / 2-methylisocitrate dehydratase: PA1R_gp5143.
(5) (2S,3R)-3-Hydroxybutane-1,2,3-tricarboxylate <=> Succinate. (2S,3R)-3-Hydroxybutane-1,2,3-tricarboxylate <=> Pyruvate + Succinate (R00409, EC 4.1.3.30). Catalysed by isocitrate/methylisocitrate lyase: PA1R_gp0435; methylisocitrate lyase: PA1R_gp4290.
(6) Succinate <=> Fumarate. Reaction R02164 (PA1R_gp5164, PA1R_gp5165, PA1R_gp5162, PA1R_gp5163), as in step 8 of module M00009.
(7) Fumarate <=> (S)-Malate. Reaction R01082 (PA1R_gp2232, PA1R_gp2370, PA1R_gp4376), as in step 9 of module M00009.
(8) (S)-Malate <=> Oxaloacetate. Reaction R00361 (PA1R_gp1293, PA1R_gp2548), as in step 10 of module M00009.

Deoxyribonucleotide biosynthesis, ADP/GDP/CDP/UDP => dATP/dGTP/dCTP/dUTP (module M00053, complete in this genome)
(1) ADP <=> dADP. dADP + Thioredoxin disulfide + H2O <=> Thioredoxin + ADP (R02017, EC 1.17.4.1). Catalysed by ribonucleoside-diphosphate reductase alpha chain: PA1R_gp3431, PA1R_gp4767; ribonucleoside-diphosphate reductase beta chain: PA1R_gp4766.
(2) dADP <=> dATP. ATP + dADP <=> ADP + dATP (R01137, EC 2.7.4.6). Catalysed by nucleoside-diphosphate kinase: PA1R_gp1672.
(3) New starting compound: GDP <=> dGDP. dGDP + Thioredoxin disulfide + H2O <=> GDP + Thioredoxin (R02019, EC 1.17.4.1). Catalysed by ribonucleoside-diphosphate reductase alpha chain: PA1R_gp3431, PA1R_gp4767; ribonucleoside-diphosphate reductase beta chain: PA1R_gp4766.
(4) dGDP <=> dGTP. ATP + dGDP <=> ADP + dGTP (R01857, EC 2.7.4.6). Catalysed by nucleoside-diphosphate kinase: PA1R_gp1672.
(5) New starting compound: CDP <=> dCDP. dCDP + Thioredoxin disulfide + H2O <=> Thioredoxin + CDP (R02024, EC 1.17.4.1). Catalysed by ribonucleoside-diphosphate reductase alpha chain: PA1R_gp3431, PA1R_gp4767; ribonucleoside-diphosphate reductase beta chain: PA1R_gp4766.
(6) dCDP <=> dCTP. ATP + dCDP <=> ADP + dCTP (R02326, EC 2.7.4.6). Catalysed by nucleoside-diphosphate kinase: PA1R_gp1672.
(7) New starting compound: UDP <=> dUDP. dUDP + Thioredoxin disulfide + H2O <=> Thioredoxin + UDP (R02018, EC 1.17.4.1). Catalysed by ribonucleoside-diphosphate reductase alpha chain: PA1R_gp3431, PA1R_gp4767; ribonucleoside-diphosphate reductase beta chain: PA1R_gp4766.
(8) dUDP <=> dUTP. ATP + dUDP <=> ADP + dUTP (R02331, EC 2.7.4.6). Catalysed by nucleoside-diphosphate kinase: PA1R_gp1672.

Gluconeogenesis, oxaloacetate => fructose-6P (module M00003, complete in this genome)
(1) Oxaloacetate <=> Phosphoenolpyruvate. ATP + Oxaloacetate <=> ADP + Phosphoenolpyruvate + CO2 (R00341, EC 4.1.1.49). Catalysed by phosphoenolpyruvate carboxykinase (ATP): PA1R_gp3125.
(2) Phosphoenolpyruvate <=> 2-Phospho-D-glycerate. 2-Phospho-D-glycerate <=> Phosphoenolpyruvate + H2O (R00658, EC 4.2.1.11). Catalysed by enolase 1/2/3: PA1R_gp1452.
(3) 2-Phospho-D-glycerate <=> 3-Phospho-D-glycerate (R01518, EC 5.4.2.12). Catalysed by 2,3-bisphosphoglycerate-independent phosphoglycerate mutase: PA1R_gp3058.
(4) 3-Phospho-D-glycerate <=> 3-Phospho-D-glyceroyl phosphate. ATP + 3-Phospho-D-glycerate <=> ADP + 3-Phospho-D-glyceroyl phosphate (R01512, EC 2.7.2.3). Catalysed by phosphoglycerate kinase: PA1R_gp4063.
(5) 3-Phospho-D-glyceroyl phosphate <=> D-Glyceraldehyde 3-phosphate. D-Glyceraldehyde 3-phosphate + Orthophosphate + NAD+ <=> 3-Phospho-D-glyceroyl phosphate + NADH + H+ (R01061, EC 1.2.1.12). Catalysed by glyceraldehyde 3-phosphate dehydrogenase (phosphorylating): PA1R_gp0834, PA1R_gp1026.
(6) D-Glyceraldehyde 3-phosphate <=> Glycerone phosphate (R01015, EC 5.3.1.1). Catalysed by triosephosphate isomerase (TIM): PA1R_gp2664.
(7) Glycerone phosphate + D-Glyceraldehyde 3-phosphate <=> D-Fructose 1,6-bisphosphate. D-Fructose 1,6-bisphosphate <=> Glycerone phosphate + D-Glyceraldehyde 3-phosphate (R01068, EC 4.1.2.13). Catalysed by fructose-bisphosphate aldolase, class II: PA1R_gp4065.
(8) D-Fructose 1,6-bisphosphate <=> D-Fructose 6-phosphate. D-Fructose 1,6-bisphosphate + H2O <=> D-Fructose 6-phosphate + Orthophosphate (R00762, EC 3.1.3.11). Catalysed by fructose-1,6-bisphosphatase I: PA1R_gp3037.

Benzoate degradation, benzoate => catechol / methylbenzoate => methylcatechol (module M00551, complete in this genome)
(1) Benzoate <=> (1R,6S)-1,6-Dihydroxycyclohexa-2,4-diene-1-carboxylate. Benzoate + NADH + H+ + Oxygen <=> (1R,6S)-1,6-Dihydroxycyclohexa-2,4-diene-1-carboxylate + NAD+ (R05621, EC 1.14.12.10). Catalysed by benzoate/toluate 1,2-dioxygenase subunit alpha: PA1R_gp0312; benzoate/toluate 1,2-dioxygenase subunit beta: PA1R_gp0311; benzoate/toluate 1,2-dioxygenase reductase component: PA1R_gp0310.
(2) (1R,6S)-1,6-Dihydroxycyclohexa-2,4-diene-1-carboxylate <=> Catechol. (1R,6S)-1,6-Dihydroxycyclohexa-2,4-diene-1-carboxylate + NAD+ <=> Catechol + NADH + CO2 + H+ (R00813, EC 1.3.1.25). Catalysed by dihydroxycyclohexadiene carboxylate dehydrogenase: PA1R_gp0309.
(3) New starting compound: Toluate <=> cis-1,2-Dihydroxy-4-methylcyclohexa-3,5-diene-1-carboxylate. Toluate + Oxygen + NADH + H+ <=> cis-1,2-Dihydroxy-4-methylcyclohexa-3,5-diene-1-carboxylate + NAD+ (R05290, EC 1.14.12.-). Catalysed by benzoate/toluate 1,2-dioxygenase subunit alpha: PA1R_gp0312; benzoate/toluate 1,2-dioxygenase subunit beta: PA1R_gp0311; benzoate/toluate 1,2-dioxygenase reductase component: PA1R_gp0310.
(4) cis-1,2-Dihydroxy-4-methylcyclohexa-3,5-diene-1-carboxylate <=> 4-Methylcatechol. cis-1,2-Dihydroxy-4-methylcyclohexa-3,5-diene-1-carboxylate + NAD+ <=> 4-Methylcatechol + CO2 + NADH + H+ (R05292, EC 1.3.1.67). Catalysed by dihydroxycyclohexadiene carboxylate dehydrogenase: PA1R_gp0309.
(5) New starting compound: o-Toluate <=> 1,2-Dihydroxy-6-methylcyclohexa-3,5-dienecarboxylate. o-Toluate + Oxygen + NADH + H+ <=> 1,2-Dihydroxy-6-methylcyclohexa-3,5-dienecarboxylate + NAD+ (R05428, EC 1.14.12.-). Catalysed by benzoate/toluate 1,2-dioxygenase subunit alpha: PA1R_gp0312; benzoate/toluate 1,2-dioxygenase subunit beta: PA1R_gp0311; benzoate/toluate 1,2-dioxygenase reductase component: PA1R_gp0310.
(6) 1,2-Dihydroxy-6-methylcyclohexa-3,5-dienecarboxylate <=> 2,3-Dihydroxytoluene. 1,2-Dihydroxy-6-methylcyclohexa-3,5-dienecarboxylate + NAD+ <=> 2,3-Dihydroxytoluene + NADH + CO2 + H+ (R05314, EC 1.3.1.68). Catalysed by dihydroxycyclohexadiene carboxylate dehydrogenase: PA1R_gp0309.
(7) New starting compound: m-Methylbenzoate <=> 1,6-Dihydroxy-5-methylcyclohexa-2,4-dienecarboxylate. m-Methylbenzoate + NADH + Oxygen + H+ <=> 1,6-Dihydroxy-5-methylcyclohexa-2,4-dienecarboxylate + NAD+ (R05665, EC 1.14.12.-). Catalysed by benzoate/toluate 1,2-dioxygenase subunit alpha: PA1R_gp0312; benzoate/toluate 1,2-dioxygenase subunit beta: PA1R_gp0311; benzoate/toluate 1,2-dioxygenase reductase component: PA1R_gp0310.
(8) 1,6-Dihydroxy-5-methylcyclohexa-2,4-dienecarboxylate <=> 2,3-Dihydroxytoluene. 1,6-Dihydroxy-5-methylcyclohexa-2,4-dienecarboxylate + NAD+ <=> 2,3-Dihydroxytoluene + CO2 + NADH + H+ (R05309, EC 1.3.1.-). Catalysed by dihydroxycyclohexadiene carboxylate dehydrogenase: PA1R_gp0309.

Siroheme biosynthesis, glutamyl-tRNA => siroheme (module M00846, complete in this genome)
(1) L-Glutamyl-tRNA(Glu) <=> (S)-4-Amino-5-oxopentanoate. Reaction R04109 (PA1R_gp2574), as in step 2 of module M00121.
(2) (S)-4-Amino-5-oxopentanoate <=> 5-Aminolevulinate. Reaction R02272 (PA1R_gp1868, PA1R_gp1977, PA1R_gp3457), as in step 3 of module M00121.
(3) 5-Aminolevulinate <=> Porphobilinogen. Reaction R00036 (PA1R_gp3176), as in step 4 of module M00121.
(4) Porphobilinogen <=> Hydroxymethylbilane. Reaction R00084 (PA1R_gp3194), as in step 5 of module M00121.
(5) Hydroxymethylbilane <=> Uroporphyrinogen III. Reaction R03165 (PA1R_gp3193), as in step 6 of module M00121.
(6) Uroporphyrinogen III <=> Precorrin 2. 2 S-Adenosyl-L-methionine + Uroporphyrinogen III <=> 2 S-Adenosyl-L-homocysteine + Precorrin 2 (R03194, EC 2.1.1.107). Catalysed by uroporphyrin-III C-methyltransferase / precorrin-2 dehydrogenase / sirohydrochlorin ferrochelatase: PA1R_gp0412; uroporphyrin-III C-methyltransferase: PA1R_gp4020, PA1R_gp5355, PA1R_gp5395; uroporphyrin-III C-methyltransferase: PA1R_gp3192.
(7) Precorrin 2 <=> Sirohydrochlorin. Precorrin 2 + NAD+ <=> Sirohydrochlorin + NADH + H+ (R03947, EC 1.3.1.76). Catalysed by uroporphyrin-III C-methyltransferase / precorrin-2 dehydrogenase / sirohydrochlorin ferrochelatase: PA1R_gp0412.
(8) Sirohydrochlorin <=> Siroheme. Siroheme + 2 H+ <=> Fe2+ + Sirohydrochlorin (R02864, EC 4.99.1.4). Catalysed by uroporphyrin-III C-methyltransferase / precorrin-2 dehydrogenase / sirohydrochlorin ferrochelatase: PA1R_gp0412.

Pyocyanine biosynthesis, chorismate => pyocyanine (module M00835, complete in this genome)
(1) Chorismate <=> 2-Amino-2-deoxyisochorismate. 2-Amino-2-deoxyisochorismate + L-Glutamate <=> Chorismate + L-Glutamine (R08956, EC 2.6.1.86). Catalysed by 2-amino-4-deoxychorismate synthase: PA1R_gp2105, PA1R_gp5532.
(2) 2-Amino-2-deoxyisochorismate <=> (5S,6S)-6-Amino-5-hydroxycyclohexa-1,3-diene-1-carboxylate. 2-Amino-2-deoxyisochorismate + H2O <=> (5S,6S)-6-Amino-5-hydroxycyclohexa-1,3-diene-1-carboxylate + Pyruvate (R11463, EC 3.3.2.15). Catalysed by trans-2,3-dihydro-3-hydroxyanthranilic acid synthase: PA1R_gp2104, PA1R_gp5531.
(3) (5S,6S)-6-Amino-5-hydroxycyclohexa-1,3-diene-1-carboxylate <=> (1R,6S)-6-Amino-5-oxocyclohex-2-ene-1-carboxylate (R09707, EC 5.3.3.17). Catalysed by trans-2,3-dihydro-3-hydroxyanthranilate isomerase: PA1R_gp2106, PA1R_gp5533.
(4) (1R,6S)-6-Amino-5-oxocyclohex-2-ene-1-carboxylate <=> (1R,5aS,6R)-4a-Hydroxy-1,4,4a,5,5a,6,9,10a-octahydrophenazine-1,6-dicarboxylate. 2 (1R,6S)-6-Amino-5-oxocyclohex-2-ene-1-carboxylate <=> (1R,5aS,6R)-4a-Hydroxy-1,4,4a,5,5a,6,9,10a-octahydrophenazine-1,6-dicarboxylate + H2O (R11568). Catalysed by phenazine biosynthesis protein: PA1R_gp2101, PA1R_gp2102, PA1R_gp5528, PA1R_gp5529.
(5) (1R,5aS,6R)-4a-Hydroxy-1,4,4a,5,5a,6,9,10a-octahydrophenazine-1,6-dicarboxylate <=> (1R,6R)-1,4,5,5a,6,9-Hexahydrophenazine-1,6-dicarboxylate. (1R,5aS,6R)-4a-Hydroxy-1,4,4a,5,5a,6,9,10a-octahydrophenazine-1,6-dicarboxylate <=> (1R,6R)-1,4,5,5a,6,9-Hexahydrophenazine-1,6-dicarboxylate + H2O (R11569). Catalysed by phenazine biosynthesis protein: PA1R_gp2101, PA1R_gp2102, PA1R_gp5528, PA1R_gp5529.
(6) (1R,6R)-1,4,5,5a,6,9-Hexahydrophenazine-1,6-dicarboxylate <=> (1R,10aS)-1,4,10,10a-Tetrahydrophenazine-1-carboxylate. (1R,6R)-1,4,5,5a,6,9-Hexahydrophenazine-1,6-dicarboxylate + Oxygen <=> (1R,10aS)-1,4,10,10a-Tetrahydrophenazine-1-carboxylate + Hydrogen peroxide + CO2 (R11570). Non-enzymatic.
(7) (1R,10aS)-1,4,10,10a-Tetrahydrophenazine-1-carboxylate <=> (10aS)-10,10a-Dihydrophenazine-1-carboxylate. (1R,10aS)-1,4,10,10a-Tetrahydrophenazine-1-carboxylate + Oxygen <=> (10aS)-10,10a-Dihydrophenazine-1-carboxylate + Hydrogen peroxide (R11491, EC 1.10.3.16). Catalysed by dihydrophenazinedicarboxylate synthase: Phenazine biosynthesis protein PhzG (PA1R_gp2107), Phenazine biosynthesis protein PhzG (PA1R_gp5534).
(8) (10aS)-10,10a-Dihydrophenazine-1-carboxylate <=> 5,10-Dihydrophenazine-1-carboxylate (R11576). Non-enzymatic.
(9) 5,10-Dihydrophenazine-1-carboxylate <=> Phenazine-1-carboxylate. 5,10-Dihydrophenazine-1-carboxylate + Oxygen <=> Phenazine-1-carboxylate + Hydrogen peroxide (R11577). Non-enzymatic.
(10) Phenazine-1-carboxylate <=> 5-Methylphenazine-1-carboxylate. S-Adenosyl-L-methionine + Phenazine-1-carboxylate + H+ <=> S-Adenosyl-L-homocysteine + 5-Methylphenazine-1-carboxylate (R11533, EC 2.1.1.327). Catalysed by phenazine-1-carboxylate N-methyltransferase: PA1R_gp2100.
(11) 5-Methylphenazine-1-carboxylate <=> Pyocyanine. 5-Methylphenazine-1-carboxylate + NADH + Oxygen <=> Pyocyanine + NAD+ + CO2 + H2O (R11346, EC 1.14.13.218). Catalysed by 5-methylphenazine-1-carboxylate 1-monooxygenase: PA1R_gp2108.

Ubiquinone biosynthesis, O2-independent, prokaryotes, chorismate (+ polyprenyl-PP) => ubiquinol (module M00989, complete in this genome)
(1) Chorismate <=> 4-Hydroxybenzoate. Reaction R01302 (PA1R_gp3287), as in step 1 of module M00117.
(2) 4-Hydroxybenzoate + all-trans-Polyprenyl diphosphate <=> 4-Hydroxy-3-polyprenylbenzoate. Reaction R05000 (PA1R_gp3288), as in step 2 of module M00117.
(3) 4-Hydroxy-3-polyprenylbenzoate <=> 2-Polyprenylphenol. Reaction R04985 (PA1R_gp3170, PA1R_gp1908), as in step 3 of module M00117.
(4) 2-Polyprenylphenol <=> 2-Polyprenyl-6-hydroxyphenol. 2-Polyprenylphenol + Prephenate + Acceptor <=> 2-Polyprenyl-6-hydroxyphenol + Phenylpyruvate + CO2 + Reduced acceptor (R13439, EC 1.97.1.15). Catalysed by 2-(all-trans-polyprenyl)phenol 6-hydroxylase (prephenate) UbiU: PA1R_gp1804; 2-(all-trans-polyprenyl)phenol 6-hydroxylase (prephenate) UbiV: PA1R_gp1803.
(5) 2-Polyprenyl-6-hydroxyphenol <=> 2-Polyprenyl-6-methoxyphenol. Reaction R08769 (PA1R_gp1002), as in step 5 of module M00117.
(6) 2-Polyprenyl-6-methoxyphenol <=> 2-Methoxy-6-all-trans-polyprenyl-1,4-benzoquinol. 2-Polyprenyl-6-methoxyphenol + Prephenate + Acceptor <=> 2-Methoxy-6-all-trans-polyprenyl-1,4-benzoquinol + Phenylpyruvate + CO2 + Reduced acceptor (R13440, EC 1.97.1.15). Catalysed by 2-(all-trans-polyprenyl)phenol 6-hydroxylase (prephenate) UbiU: PA1R_gp1804; 2-(all-trans-polyprenyl)phenol 6-hydroxylase (prephenate) UbiV: PA1R_gp1803.
(7) 2-Methoxy-6-all-trans-polyprenyl-1,4-benzoquinol <=> 5-Methoxy-2-methyl-3-(all-trans-polyprenyl)benzene-1,4-diol. Reaction R09737 (PA1R_gp2989), as in step 7 of module M00117.
(8) 5-Methoxy-2-methyl-3-(all-trans-polyprenyl)benzene-1,4-diol <=> 3-Demethylubiquinol. 5-Methoxy-2-methyl-3-(all-trans-polyprenyl)benzene-1,4-diol + Prephenate + Acceptor <=> 3-Demethylubiquinol + Phenylpyruvate + CO2 + Reduced acceptor (R13441, EC 1.97.1.15). Catalysed by 2-(all-trans-polyprenyl)phenol 6-hydroxylase (prephenate) UbiU: PA1R_gp1804; 2-(all-trans-polyprenyl)phenol 6-hydroxylase (prephenate) UbiV: PA1R_gp1803.
(9) 3-Demethylubiquinol <=> Ubiquinol. Reaction R12657 (PA1R_gp1002), as in step 9 of module M00117.

PreQ1 biosynthesis, GTP => 7-Aminomethyl-7-deazaguanine (module M00988, complete in this genome)
(1) GTP <=> Formamidopyrimidine nucleoside triphosphate. Reaction R00428 (PA1R_gp1278, PA1R_gp5254, PA1R_gp3474), as in step 1 of module M00126.
(2) Formamidopyrimidine nucleoside triphosphate <=> 2,5-Diaminopyrimidine nucleoside triphosphate. Reaction R05046 (PA1R_gp1278, PA1R_gp5254, PA1R_gp3474), as in step 2 of module M00126.
(3) 2,5-Diaminopyrimidine nucleoside triphosphate <=> 2,5-Diamino-6-(5'-triphosphoryl-3',4'-trihydroxy-2'-oxopentyl)-amino-4-oxopyrimidine. Reaction R05048 (PA1R_gp1278, PA1R_gp5254, PA1R_gp3474), as in step 3 of module M00126.
(4) 2,5-Diamino-6-(5'-triphosphoryl-3',4'-trihydroxy-2'-oxopentyl)-amino-4-oxopyrimidine <=> 7,8-Dihydroneopterin 3'-triphosphate. Reaction R04639 (PA1R_gp1278, PA1R_gp5254, PA1R_gp3474), as in step 4 of module M00126.
(5) 7,8-Dihydroneopterin 3'-triphosphate <=> 6-Carboxy-5,6,7,8-tetrahydropterin. 7,8-Dihydroneopterin 3'-triphosphate + H2O <=> 6-Carboxy-5,6,7,8-tetrahydropterin + Acetaldehyde + Triphosphate (R09959, EC 4.1.2.50). Catalysed by 6-pyruvoyltetrahydropterin/6-carboxytetrahydropterin synthase: PA1R_gp0468.
(6) 6-Carboxy-5,6,7,8-tetrahydropterin <=> 7-Carboxy-7-carbaguanine. 6-Carboxy-5,6,7,8-tetrahydropterin <=> 7-Carboxy-7-carbaguanine + Ammonia (R10002, EC 4.3.99.3). Catalysed by 7-carboxy-7-deazaguanine synthase: PA1R_gp4502.
(7) 7-Carboxy-7-carbaguanine <=> 7-Cyano-7-carbaguanine. 2 ATP + Ammonia + 7-Carboxy-7-carbaguanine <=> 2 AMP + 2 Diphosphate + 7-Cyano-7-carbaguanine (R09978, EC 6.3.4.20). Catalysed by 7-cyano-7-deazaguanine synthase: PA1R_gp4503.
(8) 7-Cyano-7-carbaguanine <=> 7-Aminomethyl-7-carbaguanine. 7-Aminomethyl-7-carbaguanine + 2 NADP+ <=> 7-Cyano-7-carbaguanine + 2 NADPH + 2 H+ (R07605, EC 1.7.1.13). Catalysed by 7-cyano-7-deazaguanine reductase: PA1R_gp0628.

Shikimate pathway, phosphoenolpyruvate + erythrose-4P => chorismate (module M00022, complete in this genome)
(1) Phosphoenolpyruvate + D-Erythrose 4-phosphate <=> 2-Dehydro-3-deoxy-D-arabino-heptonate 7-phosphate. Phosphoenolpyruvate + D-Erythrose 4-phosphate + H2O <=> 2-Dehydro-3-deoxy-D-arabino-heptonate 7-phosphate + Orthophosphate (R01826, EC 2.5.1.54). Catalysed by 3-deoxy-7-phosphoheptulonate synthase: PA1R_gp0675, PA1R_gp0775, PA1R_gp2103, PA1R_gp5327, PA1R_gp5367, PA1R_gp5530.
(2) 2-Dehydro-3-deoxy-D-arabino-heptonate 7-phosphate <=> 3-Dehydroquinate. 2-Dehydro-3-deoxy-D-arabino-heptonate 7-phosphate <=> 3-Dehydroquinate + Orthophosphate (R03083, EC 4.2.3.4). Catalysed by 3-dehydroquinate synthase: PA1R_gp2964.
(3) 3-Dehydroquinate <=> 3-Dehydroshikimate. 3-Dehydroquinate <=> 3-Dehydroshikimate + H2O (R03084, EC 4.2.1.10). Catalysed by 3-dehydroquinate dehydratase II: PA1R_gp2768, PA1R_gp3759.
(4) 3-Dehydroshikimate <=> Shikimate. Shikimate + NADP+ <=> 3-Dehydroshikimate + NADPH + H+ (R02413, EC 1.1.1.25). Catalysed by shikimate dehydrogenase: PA1R_gp3535.
(5) Shikimate <=> Shikimate 3-phosphate. ATP + Shikimate <=> ADP + Shikimate 3-phosphate (R02412, EC 2.7.1.71). Catalysed by shikimate kinase: PA1R_gp2965.
(6) Shikimate 3-phosphate <=> 5-O-(1-Carboxyvinyl)-3-phosphoshikimate. Phosphoenolpyruvate + Shikimate 3-phosphate <=> Orthophosphate + 5-O-(1-Carboxyvinyl)-3-phosphoshikimate (R03460, EC 2.5.1.19). Catalysed by cyclohexadieny/prephenate dehydrogenase / 3-phosphoshikimate 1-carboxyvinyltransferase: PA1R_gp0995.
(7) 5-O-(1-Carboxyvinyl)-3-phosphoshikimate <=> Chorismate. 5-O-(1-Carboxyvinyl)-3-phosphoshikimate <=> Chorismate + Orthophosphate (R01714, EC 4.2.3.5). Catalysed by chorismate synthase: PA1R_gp5261.

Pyridoxal phosphate biosynthesis, erythrose-4P => pyridoxal-P (module M00124, complete in this genome)
(1) D-Erythrose 4-phosphate <=> 4-Phospho-D-erythronate. D-Erythrose 4-phosphate + NAD+ + H2O <=> 4-Phospho-D-erythronate + NADH + H+ (R01825, EC 1.2.1.72). Catalysed by D-erythrose 4-phosphate dehydrogenase: PA1R_gp4062.
(2) 4-Phospho-D-erythronate <=> 2-Oxo-3-hydroxy-4-phosphobutanoate. 4-Phospho-D-erythronate + NAD+ <=> 2-Oxo-3-hydroxy-4-phosphobutanoate + NADH + H+ (R04210, EC 1.1.1.290). Catalysed by erythronate-4-phosphate dehydrogenase: PA1R_gp4977.
(3) 2-Oxo-3-hydroxy-4-phosphobutanoate <=> O-Phospho-4-hydroxy-L-threonine. O-Phospho-4-hydroxy-L-threonine + 2-Oxoglutarate <=> 2-Oxo-3-hydroxy-4-phosphobutanoate + L-Glutamate (R05085, EC 2.6.1.52). Catalysed by phosphoserine aminotransferase: PA1R_gp0998.
(4) O-Phospho-4-hydroxy-L-threonine <=> 2-Amino-3-oxo-4-phosphonooxybutyrate. O-Phospho-4-hydroxy-L-threonine + NAD+ <=> 2-Amino-3-oxo-4-phosphonooxybutyrate + NADH + H+ (R05681, EC 1.1.1.262). Catalysed by 4-hydroxythreonine-4-phosphate dehydrogenase: PA1R_gp4104, PA1R_gp5683.
(5) 2-Amino-3-oxo-4-phosphonooxybutyrate <=> 3-Amino-2-oxopropyl phosphate. 2-Amino-3-oxo-4-phosphonooxybutyrate <=> 3-Amino-2-oxopropyl phosphate + CO2 (R07406, EC 1.1.1.262). Catalysed by 4-hydroxythreonine-4-phosphate dehydrogenase: PA1R_gp4104, PA1R_gp5683.
(6) 3-Amino-2-oxopropyl phosphate <=> Pyridoxine phosphate. 3-Amino-2-oxopropyl phosphate + 1-Deoxy-D-xylulose 5-phosphate <=> Pyridoxine phosphate + Orthophosphate + 2 H2O (R05838, EC 2.6.99.2). Catalysed by pyridoxine 5-phosphate synthase: PA1R_gp4266.
(7) Pyridoxine phosphate <=> Pyridoxal phosphate. Pyridoxine phosphate + Oxygen <=> Hydrogen peroxide + Pyridoxal phosphate (R00278, EC 1.4.3.5). Catalysed by pyridoxamine 5'-phosphate oxidase: PA1R_gp4648.

UDP-MurNAc biosynthesis, Fru-6P => UDP-MurNAc (module M00995, complete in this genome)
(1) D-Fructose 6-phosphate <=> D-Glucosamine 6-phosphate. L-Glutamine + D-Fructose 6-phosphate <=> L-Glutamate + D-Glucosamine 6-phosphate (R00768, EC 2.6.1.16). Catalysed by glutamine---fructose-6-phosphate transaminase (isomerizing): PA1R_gp1615, PA1R_gp3490.
(2) D-Glucosamine 6-phosphate <=> alpha-D-Glucosamine 1-phosphate. alpha-D-Glucosamine 1-phosphate <=> D-Glucosamine 6-phosphate (R02060, EC 5.4.2.10). Catalysed by phosphoglucosamine mutase: PA1R_gp2665.
(3) alpha-D-Glucosamine 1-phosphate <=> N-Acetyl-alpha-D-glucosamine 1-phosphate. Acetyl-CoA + alpha-D-Glucosamine 1-phosphate <=> CoA + N-Acetyl-alpha-D-glucosamine 1-phosphate (R05332, EC 2.3.1.157). Catalysed by bifunctional UDP-N-acetylglucosamine pyrophosphorylase / glucosamine-1-phosphate N-acetyltransferase: PA1R_gp3493.
(4) N-Acetyl-alpha-D-glucosamine 1-phosphate <=> UDP-N-acetyl-alpha-D-glucosamine. UTP + N-Acetyl-alpha-D-glucosamine 1-phosphate <=> Diphosphate + UDP-N-acetyl-alpha-D-glucosamine (R00416, EC 2.7.7.23). Catalysed by bifunctional UDP-N-acetylglucosamine pyrophosphorylase / glucosamine-1-phosphate N-acetyltransferase: PA1R_gp3493.
(5) UDP-N-acetyl-alpha-D-glucosamine <=> UDP-N-acetyl-3-(1-carboxyvinyl)-D-glucosamine. Phosphoenolpyruvate + UDP-N-acetyl-alpha-D-glucosamine <=> UDP-N-acetyl-3-(1-carboxyvinyl)-D-glucosamine + Orthophosphate (R00660, EC 2.5.1.7). Catalysed by UDP-N-acetylglucosamine 1-carboxyvinyltransferase: PA1R_gp2350.
(6) UDP-N-acetyl-3-(1-carboxyvinyl)-D-glucosamine <=> UDP-N-acetylmuramate. UDP-N-acetylmuramate + NAD+ <=> UDP-N-acetyl-3-(1-carboxyvinyl)-D-glucosamine + NADH + H+ (R03191, EC 1.3.1.98). Catalysed by UDP-N-acetylmuramate dehydrogenase: PA1R_gp0810. Alternatively: UDP-N-acetylmuramate + NADP+ <=> UDP-N-acetyl-3-(1-carboxyvinyl)-D-glucosamine + NADPH + H+ (R03192, EC 1.3.1.98). Catalysed by UDP-N-acetylmuramate dehydrogenase: PA1R_gp0810.

Tryptophan biosynthesis, chorismate => tryptophan (module M00023, complete in this genome)
(1) Chorismate <=> Anthranilate. Chorismate + Ammonia <=> Anthranilate + Pyruvate + H2O (R00985, EC 4.1.3.27). Catalysed by anthranilate synthase component I: PA1R_gp4120, PA1R_gp4598; anthranilate synthase component II: PA1R_gp4149, PA1R_gp4599. Alternatively: Chorismate + L-Glutamine <=> Anthranilate + Pyruvate + L-Glutamate (R00986, EC 4.1.3.27). Catalysed by anthranilate synthase component I: PA1R_gp4120, PA1R_gp4598; anthranilate synthase component II: PA1R_gp4149, PA1R_gp4599.
(2) Anthranilate <=> N-(5-Phospho-D-ribosyl)anthranilate. N-(5-Phospho-D-ribosyl)anthranilate + Diphosphate <=> Anthranilate + 5-Phospho-alpha-D-ribose 1-diphosphate (R01073, EC 2.4.2.18). Catalysed by anthranilate phosphoribosyltransferase: PA1R_gp4150.
(3) N-(5-Phospho-D-ribosyl)anthranilate <=> 1-(2-Carboxyphenylamino)-1-deoxy-D-ribulose 5-phosphate (R03509, EC 5.3.1.24). Catalysed by phosphoribosylanthranilate isomerase: PA1R_gp0952.
(4) 1-(2-Carboxyphenylamino)-1-deoxy-D-ribulose 5-phosphate <=> Indoleglycerol phosphate. 1-(2-Carboxyphenylamino)-1-deoxy-D-ribulose 5-phosphate <=> Indoleglycerol phosphate + CO2 + H2O (R03508, EC 4.1.1.48). Catalysed by indole-3-glycerol phosphate synthase: PA1R_gp4151.
(5) Indoleglycerol phosphate <=> L-Tryptophan. L-Serine + Indoleglycerol phosphate <=> L-Tryptophan + D-Glyceraldehyde 3-phosphate + H2O (R02722, EC 4.2.1.20). Catalysed by tryptophan synthase alpha chain: PA1R_gp3546; tryptophan synthase beta chain: PA1R_gp3547.

Ornithine biosynthesis, glutamate => ornithine (module M00028, complete in this genome)
(1) L-Glutamate <=> N-Acetyl-L-glutamate. Acetyl-CoA + L-Glutamate <=> CoA + N-Acetyl-L-glutamate (R00259, EC 2.3.1.1). Catalysed by glutamate N-acetyltransferase / amino-acid N-acetyltransferase: PA1R_gp2302; amino-acid N-acetyltransferase: PA1R_gp3137; N-acetylglutamate synthase: PA1R_gp2435.
(2) N-Acetyl-L-glutamate <=> N-Acetyl-L-glutamate 5-phosphate. ATP + N-Acetyl-L-glutamate <=> ADP + N-Acetyl-L-glutamate 5-phosphate (R02649, EC 2.7.2.8). Catalysed by acetylglutamate kinase: PA1R_gp3254.
(3) N-Acetyl-L-glutamate 5-phosphate <=> N-Acetyl-L-glutamate 5-semialdehyde. N-Acetyl-L-glutamate 5-semialdehyde + Orthophosphate + NADP+ <=> N-Acetyl-L-glutamate 5-phosphate + NADPH + H+ (R03443, EC 1.2.1.38). Catalysed by N-acetyl-gamma-glutamyl-phosphate reductase: PA1R_gp4162.
(4) N-Acetyl-L-glutamate 5-semialdehyde <=> N-Acetylornithine. N-Acetylornithine + 2-Oxoglutarate <=> N-Acetyl-L-glutamate 5-semialdehyde + L-Glutamate (R02283, EC 2.6.1.11). Catalysed by acetylornithine/N-succinyldiaminopimelate aminotransferase: PA1R_gp4040.
(5) N-Acetylornithine <=> L-Ornithine. N-Acetylornithine + H2O <=> Acetate + L-Ornithine (R00669, EC 3.5.1.16). Catalysed by acetylornithine deacetylase: PA1R_gp3139, PA1R_gp3323. Alternatively: N-Acetylornithine + L-Glutamate <=> L-Ornithine + N-Acetyl-L-glutamate (R02282, EC 2.3.1.35). Catalysed by glutamate N-acetyltransferase / amino-acid N-acetyltransferase: PA1R_gp2302.

Pyrimidine degradation, uracil => beta-alanine, thymine => 3-aminoisobutanoate (module M00046, complete in this genome)
(1) Uracil <=> 5,6-Dihydrouracil. 5,6-Dihydrouracil + NAD+ <=> Uracil + NADH + H+ (R00977, EC 1.3.1.1). Catalysed by dihydropyrimidine dehydrogenase (NAD+) subunit PreT: PA1R_gp3952; dihydropyrimidine dehydrogenase (NAD+) subunit PreA: PA1R_gp3951.
(2) 5,6-Dihydrouracil <=> 3-Ureidopropionate. 5,6-Dihydrouracil + H2O <=> 3-Ureidopropionate (R02269, EC 3.5.2.2). Catalysed by dihydropyrimidinase: PA1R_gp3953.
(3) 3-Ureidopropionate <=> beta-Alanine. 3-Ureidopropionate + H2O <=> beta-Alanine + CO2 + Ammonia (R00905, EC 3.5.1.6). Catalysed by beta-ureidopropionase / N-carbamoyl-L-amino-acid hydrolase: PA1R_gp3955.
(4) New starting compound: Thymine <=> (R)-5,6-Dihydrothymine. (R)-5,6-Dihydrothymine + NAD+ <=> Thymine + NADH + H+ (R11026, EC 1.3.1.1). Catalysed by dihydropyrimidine dehydrogenase (NAD+) subunit PreT: PA1R_gp3952; dihydropyrimidine dehydrogenase (NAD+) subunit PreA: PA1R_gp3951.
(5) (R)-5,6-Dihydrothymine <=> (R)-3-Ureidoisobutyrate. (R)-5,6-Dihydrothymine + H2O <=> (R)-3-Ureidoisobutyrate (R03055, EC 3.5.2.2). Catalysed by dihydropyrimidinase: PA1R_gp3953.
(6) (R)-3-Ureidoisobutyrate <=> (R)-3-Amino-2-methylpropanoate. (R)-3-Ureidoisobutyrate + H2O <=> (R)-3-Amino-2-methylpropanoate + CO2 + Ammonia (R04666, EC 3.5.1.6). Catalysed by beta-ureidopropionase / N-carbamoyl-L-amino-acid hydrolase: PA1R_gp3955.

Histidine degradation, histidine => N-formiminoglutamate => glutamate (module M00045, complete in this genome)
(1) L-Histidine <=> Urocanate. L-Histidine <=> Urocanate + Ammonia (R01168, EC 4.3.1.3). Catalysed by histidine ammonia-lyase: PA1R_gp3020, PA1R_gp3025.
(2) Urocanate <=> 4-Imidazolone-5-propanoate. 4-Imidazolone-5-propanoate <=> Urocanate + H2O (R02914, EC 4.2.1.49). Catalysed by urocanate hydratase: PA1R_gp3027.
(3) 4-Imidazolone-5-propanoate <=> N-Formimino-L-glutamate. 4-Imidazolone-5-propanoate + H2O <=> N-Formimino-L-glutamate (R02288, EC 3.5.2.7). Catalysed by imidazolonepropionase: PA1R_gp3019.
(4) N-Formimino-L-glutamate <=> N-Formyl-L-glutamate. N-Formimino-L-glutamate + H2O <=> N-Formyl-L-glutamate + Ammonia (R02286, EC 3.5.3.13). Catalysed by formimidoylglutamate deiminase: PA1R_gp3033.
(5) N-Formyl-L-glutamate <=> L-Glutamate. N-Formyl-L-glutamate + H2O <=> Formate + L-Glutamate (R00525, EC 3.5.1.68). Catalysed by N-formylglutamate deformylase: PA1R_gp3018.
- Alternative to steps 4-5: N-Formimino-L-glutamate <=> L-Glutamate. N-Formimino-L-glutamate + H2O <=> L-Glutamate + Formamide (R02285, EC 3.5.3.8). Catalysed by formiminoglutamase: PA1R_gp1006.

Threonine biosynthesis, aspartate => homoserine => threonine (module M00018, complete in this genome)
(1) L-Aspartate <=> 4-Phospho-L-aspartate. Reaction R00480 (PA1R_gp4427), as in step 1 of module M00016.
(2) 4-Phospho-L-aspartate <=> L-Aspartate 4-semialdehyde. Reaction R02291 (PA1R_gp0956), as in step 2 of module M00016.
(3) L-Aspartate 4-semialdehyde <=> L-Homoserine. L-Homoserine + NAD+ <=> L-Aspartate 4-semialdehyde + NADH + H+ (R01773, EC 1.1.1.3). Catalysed by homoserine dehydrogenase: PA1R_gp1593. Alternatively: L-Homoserine + NADP+ <=> L-Aspartate 4-semialdehyde + NADPH + H+ (R01775, EC 1.1.1.3). Catalysed by homoserine dehydrogenase: PA1R_gp1593.
(4) L-Homoserine <=> O-Phospho-L-homoserine. ATP + L-Homoserine <=> ADP + O-Phospho-L-homoserine (R01771, EC 2.7.1.39). Catalysed by phosphoserine / homoserine phosphotransferase: PA1R_gp5334, PA1R_gp5374; homoserine kinase type II: PA1R_gp3429.
(5) O-Phospho-L-homoserine <=> L-Threonine. O-Phospho-L-homoserine + H2O <=> L-Threonine + Orthophosphate (R01466, EC 4.2.3.1). Catalysed by threonine synthase: PA1R_gp1592.

Denitrification, nitrate => nitrogen (module M00529, complete in this genome)
(1) Nitrate <=> Nitrite. Nitrite + Acceptor + H2O <=> Nitrate + Reduced acceptor (R00798, EC 1.7.99.-). Catalysed by nitrate reductase / nitrite oxidoreductase, alpha subunit: PA1R_gp1765; nitrate reductase / nitrite oxidoreductase, beta subunit: PA1R_gp1764; assimilatory nitrate reductase catalytic subunit: PA1R_gp5356, PA1R_gp5396; nitrate reductase gamma subunit: PA1R_gp1762; nitrate reductase (cytochrome): PA1R_gp4785; nitrate reductase (cytochrome), electron transfer subunit: PA1R_gp4784.
- Alternative to step 1: Nitrate <=> Nitrite. 2 Ferrocytochrome + Nitrate <=> 2 Ferricytochrome + Nitrite + H2O (R03071, EC 1.9.6.1). Catalysed by nitrate reductase (cytochrome): PA1R_gp4785.
(2) Nitrite <=> Nitric oxide. Nitric oxide + H2O + Ferricytochrome c <=> Nitrite + Ferrocytochrome c + H+ (R00783, EC 1.7.2.1). Catalysed by nitrite reductase (NO-forming) / hydroxylamine reductase: PA1R_gp4029. Alternatively: Nitric oxide + H2O + Oxidized azurin <=> Nitrite + Reduced azurin + H+ (R00785, EC 1.7.2.1). Catalysed by nitrite reductase (NO-forming) / hydroxylamine reductase: PA1R_gp4029.
(3) Nitric oxide <=> Nitrous oxide. 2 Nitric oxide + 2 Ferrocytochrome c + 2 H+ <=> Nitrous oxide + 2 Ferricytochrome c + H2O (R00294, EC 1.7.2.5). Catalysed by nitric oxide reductase subunit C: PA1R_gp4033; nitric oxide reductase subunit B: PA1R_gp4034.
